A KEGG organism pathway
Organism: Luteimonas fraxinea (Prokaryotes > Bacteria > other Gammaproteobacteria > Luteimonas) (part 1 of 2)
Projected from a reference pathway through KEGG orthologs, so not all of it need apply to this organism.

## Reaction sequence 1
1) L-Glutamate => L-Glutamyl-tRNA(Glu). tRNA(Glu) + L-Glutamate + ATP <=> L-Glutamyl-tRNA(Glu) + Diphosphate + AMP (R05578, EC 6.1.1.17). Catalysed by glutamyl-tRNA synthetase: gltX (LU699_03430).
2) L-Glutamyl-tRNA(Glu) => (S)-4-Amino-5-oxopentanoate. L-Glutamyl-tRNA(Glu) + NADPH + H+ <=> (S)-4-Amino-5-oxopentanoate + tRNA(Glu) + NADP+ (R04109, EC 1.2.1.70). Catalysed by glutamyl-tRNA reductase: hemA (LU699_03900).
3) (S)-4-Amino-5-oxopentanoate => 5-Aminolevulinate. 5-Aminolevulinate <=> (S)-4-Amino-5-oxopentanoate (R02272, EC 5.4.3.8). Catalysed by glutamate-1-semialdehyde 2,1-aminomutase: hemL (LU699_10245).
4) 5-Aminolevulinate => Porphobilinogen. 2 5-Aminolevulinate <=> Porphobilinogen + 2 H2O (R00036, EC 4.2.1.24). Catalysed by porphobilinogen synthase: hemB (LU699_06490).
5) Porphobilinogen => Hydroxymethylbilane. 4 Porphobilinogen + H2O <=> Hydroxymethylbilane + 4 Ammonia (R00084, EC 2.5.1.61). Catalysed by hydroxymethylbilane synthase: hemC (LU699_11385).
6) Hydroxymethylbilane => Uroporphyrinogen III. Hydroxymethylbilane <=> Uroporphyrinogen III + H2O (R03165, EC 4.2.1.75). Catalysed by uroporphyrinogen-III synthase: LU699_07785.
7) Uroporphyrinogen III => Coproporphyrinogen III. Uroporphyrinogen III <=> Coproporphyrinogen III + 4 CO2 (R03197, EC 4.1.1.37). Catalysed by uroporphyrinogen decarboxylase: hemE (LU699_13630).
8) Coproporphyrinogen III => Protoporphyrinogen IX. Coproporphyrinogen III + Oxygen <=> Protoporphyrinogen IX + 2 CO2 + 2 H2O (R03220, EC 1.3.3.3). Catalysed by coproporphyrinogen III oxidase: hemF (LU699_06235).
9) Protoporphyrinogen IX => Protoporphyrin. Protoporphyrinogen IX + 3 Acceptor <=> Protoporphyrin + 3 Reduced acceptor (R12605, EC 1.3.99.-). Catalysed by protoporphyrinogen IX oxidase: LU699_02295, LU699_10410, LU699_14735.
10) Protoporphyrin => Heme. Protoporphyrin + Fe2+ <=> Heme + 2 H+ (R00310, EC 4.98.1.1). Catalysed by protoporphyrin/coproporphyrin ferrochelatase: hemH (LU699_09885).

## Reaction sequence 2
1) Malonyl-[acyl-carrier protein] => Malonyl-[acp] methyl ester. S-Adenosyl-L-methionine + Malonyl-[acyl-carrier protein] <=> S-Adenosyl-L-homocysteine + Malonyl-[acp] methyl ester (R09543, EC 2.1.1.197). Catalysed by malonyl-CoA O-methyltransferase: bioC (LU699_09635).
2) Malonyl-[acp] methyl ester => 3-Ketoglutaryl-[acp] methyl ester. Malonyl-[acp] methyl ester + Malonyl-[acyl-carrier protein] <=> 3-Ketoglutaryl-[acp] methyl ester + CO2 + Acyl-carrier protein (R10115, EC 2.3.1.179, 2.3.1.41). Catalysed by 3-oxoacyl-[acyl-carrier-protein] synthase I: LU699_06395; 3-oxoacyl-[acyl-carrier-protein] synthase II: fabF (LU699_15715).
3) 3-Ketoglutaryl-[acp] methyl ester => 3-Hydroxyglutaryl-[acp] methyl ester. 3-Ketoglutaryl-[acp] methyl ester + NADPH + H+ <=> 3-Hydroxyglutaryl-[acp] methyl ester + NADP+ (R10116, EC 1.1.1.100). Catalysed by 3-oxoacyl-[acyl-carrier protein] reductase: fabG (LU699_06435), fabG (LU699_15705), LU699_16010, LU699_17160.
4) 3-Hydroxyglutaryl-[acp] methyl ester => Enoylglutaryl-[acp] methyl ester. 3-Hydroxyglutaryl-[acp] methyl ester <=> Enoylglutaryl-[acp] methyl ester + H2O (R10117, EC 4.2.1.59). Catalysed by 3-hydroxyacyl-[acyl-carrier-protein] dehydratase: fabZ (LU699_02020).
5) Enoylglutaryl-[acp] methyl ester => Glutaryl-[acp] methyl ester. Enoylglutaryl-[acp] methyl ester + NADPH + H+ <=> Glutaryl-[acp] methyl ester + NADP+ (R10118, EC 1.3.1.10). Catalysed by enoyl-[acyl-carrier protein] reductase I: fabI (LU699_06825).
6) Glutaryl-[acp] methyl ester => 3-Ketopimeloyl-[acp] methyl ester. Glutaryl-[acp] methyl ester + Malonyl-[acyl-carrier protein] <=> 3-Ketopimeloyl-[acp] methyl ester + CO2 + Acyl-carrier protein (R10119, EC 2.3.1.179, 2.3.1.41). Catalysed by 3-oxoacyl-[acyl-carrier-protein] synthase I: LU699_06395; 3-oxoacyl-[acyl-carrier-protein] synthase II: fabF.
7) 3-Ketopimeloyl-[acp] methyl ester => 3-Hydroxypimeloyl-[acp] methyl ester. 3-Ketopimeloyl-[acp] methyl ester + NADPH + H+ <=> 3-Hydroxypimeloyl-[acp] methyl ester + NADP+ (R10120, EC 1.1.1.100). Catalysed by 3-oxoacyl-[acyl-carrier protein] reductase: fabG, LU699_16010, LU699_17160.
8) 3-Hydroxypimeloyl-[acp] methyl ester => Enoylpimeloyl-[acp] methyl ester. 3-Hydroxypimeloyl-[acp] methyl ester <=> Enoylpimeloyl-[acp] methyl ester + H2O (R10121, EC 4.2.1.59). Catalysed by 3-hydroxyacyl-[acyl-carrier-protein] dehydratase: fabZ.
9) Enoylpimeloyl-[acp] methyl ester => Pimeloyl-[acyl-carrier protein] methyl ester. Enoylpimeloyl-[acp] methyl ester + NADPH + H+ <=> Pimeloyl-[acyl-carrier protein] methyl ester + NADP+ (R10122, EC 1.3.1.10). Catalysed by enoyl-[acyl-carrier protein] reductase I: fabI.
10) Pimeloyl-[acyl-carrier protein] methyl ester => Pimeloyl-[acyl-carrier protein]. Pimeloyl-[acyl-carrier protein] methyl ester + H2O <=> Pimeloyl-[acyl-carrier protein] + Methanol (R09725, EC 3.1.1.85). Catalysed by pimeloyl-[acyl-carrier protein] methyl ester esterase: bioH (LU699_09630).

## Reaction sequence 3
1) GTP => 2,5-Diamino-6-(5-phospho-D-ribosylamino)pyrimidin-4(3H)-one. GTP + 4 H2O <=> Formate + 2,5-Diamino-6-(5-phospho-D-ribosylamino)pyrimidin-4(3H)-one + 2 Orthophosphate (R00425, EC 3.5.4.25). Catalysed by 3,4-dihydroxy 2-butanone 4-phosphate synthase / GTP cyclohydrolase II: ribB (LU699_04820).
2) 2,5-Diamino-6-(5-phospho-D-ribosylamino)pyrimidin-4(3H)-one => 5-Amino-6-(5'-phosphoribosylamino)uracil. 2,5-Diamino-6-(5-phospho-D-ribosylamino)pyrimidin-4(3H)-one + H2O <=> 5-Amino-6-(5'-phosphoribosylamino)uracil + Ammonia (R03459, EC 3.5.4.26). Catalysed by diaminohydroxyphosphoribosylaminopyrimidine deaminase / 5-amino-6-(5-phosphoribosylamino)uracil reductase: ribD (LU699_04835).
3) 5-Amino-6-(5'-phosphoribosylamino)uracil => 5-Amino-6-(5'-phospho-D-ribitylamino)uracil. 5-Amino-6-(5'-phospho-D-ribitylamino)uracil + NADP+ <=> 5-Amino-6-(5'-phosphoribosylamino)uracil + NADPH + H+ (R03458, EC 1.1.1.193). Catalysed by diaminohydroxyphosphoribosylaminopyrimidine deaminase / 5-amino-6-(5-phosphoribosylamino)uracil reductase: ribD.
4) 5-Amino-6-(5'-phospho-D-ribitylamino)uracil => 5-Amino-6-(1-D-ribitylamino)uracil. 5-Amino-6-(5'-phospho-D-ribitylamino)uracil + H2O <=> 5-Amino-6-(1-D-ribitylamino)uracil + Orthophosphate (R07280, EC 3.1.3.104). Catalysed by FMN hydrolase / 5-amino-6-(5-phospho-D-ribitylamino)uracil phosphatase: LU699_05515.
5) New starting compound: D-Ribulose 5-phosphate => L-3,4-Dihydroxybutan-2-one 4-phosphate. D-Ribulose 5-phosphate <=> L-3,4-Dihydroxybutan-2-one 4-phosphate + Formate (R07281, EC 4.1.99.12). Catalysed by 3,4-dihydroxy 2-butanone 4-phosphate synthase / GTP cyclohydrolase II: ribB.
6) 5-Amino-6-(1-D-ribitylamino)uracil + L-3,4-Dihydroxybutan-2-one 4-phosphate => 6,7-Dimethyl-8-(D-ribityl)lumazine. 5-Amino-6-(1-D-ribitylamino)uracil + L-3,4-Dihydroxybutan-2-one 4-phosphate <=> 6,7-Dimethyl-8-(D-ribityl)lumazine + 2 H2O + Orthophosphate (R04457, EC 2.5.1.78). Catalysed by 6,7-dimethyl-8-ribityllumazine synthase: ribH (LU699_04815).
7) 6,7-Dimethyl-8-(D-ribityl)lumazine => Riboflavin. 2 6,7-Dimethyl-8-(D-ribityl)lumazine <=> Riboflavin + 5-Amino-6-(1-D-ribitylamino)uracil (R00066, EC 2.5.1.9). Catalysed by riboflavin synthase: LU699_04825.
8) Riboflavin => FMN. ATP + Riboflavin <=> ADP + FMN (R00549, EC 2.7.1.26). Catalysed by riboflavin kinase / FMN adenylyltransferase: LU699_14895.
9) FMN => FAD. ATP + FMN <=> Diphosphate + FAD (R00161, EC 2.7.7.2). Catalysed by riboflavin kinase / FMN adenylyltransferase: LU699_14895.

## Reaction sequence 4 (genes listed for only part of it)
1) GTP => Formamidopyrimidine nucleoside triphosphate. GTP + H2O <=> Formamidopyrimidine nucleoside triphosphate (R00428, EC 3.5.4.16). Catalysed by GTP cyclohydrolase IA: folE (LU699_08235); GTP cyclohydrolase IB: folE2 (LU699_17280).
2) Formamidopyrimidine nucleoside triphosphate => 2,5-Diaminopyrimidine nucleoside triphosphate. Formamidopyrimidine nucleoside triphosphate + H2O <=> 2,5-Diaminopyrimidine nucleoside triphosphate + Formate (R05046, EC 3.5.4.16). Catalysed by GTP cyclohydrolase IA: folE; GTP cyclohydrolase IB: folE2.
3) 2,5-Diaminopyrimidine nucleoside triphosphate <=> 2,5-Diamino-6-(5'-triphosphoryl-3',4'-trihydroxy-2'-oxopentyl)-amino-4-oxopyrimidine (R05048, EC 3.5.4.16). Catalysed by GTP cyclohydrolase IA: folE; GTP cyclohydrolase IB: folE2.
4) 2,5-Diamino-6-(5'-triphosphoryl-3',4'-trihydroxy-2'-oxopentyl)-amino-4-oxopyrimidine => 7,8-Dihydroneopterin 3'-triphosphate. 7,8-Dihydroneopterin 3'-triphosphate + H2O <=> 2,5-Diamino-6-(5'-triphosphoryl-3',4'-trihydroxy-2'-oxopentyl)-amino-4-oxopyrimidine (R04639, EC 3.5.4.16). Catalysed by GTP cyclohydrolase IA: folE; GTP cyclohydrolase IB: folE2.
5) 7,8-Dihydroneopterin 3'-triphosphate => Dihydroneopterin phosphate. Reaction R04638. No gene is listed for this step.
6) Dihydroneopterin phosphate => 7,8-Dihydroneopterin. Reaction R04621. No gene is listed for this step.
  Alternative to steps 5-6: 7,8-Dihydroneopterin 3'-triphosphate => 7,8-Dihydroneopterin. 7,8-Dihydroneopterin 3'-triphosphate + 3 H2O <=> 7,8-Dihydroneopterin + 3 Orthophosphate (R04620, EC 3.1.3.1). Catalysed by alkaline phosphatase: LU699_02280.
7) 7,8-Dihydroneopterin => 6-(Hydroxymethyl)-7,8-dihydropterin. 7,8-Dihydroneopterin <=> Glycolaldehyde + 6-(Hydroxymethyl)-7,8-dihydropterin (R03504, EC 4.1.2.25). Catalysed by 7,8-dihydroneopterin aldolase/epimerase/oxygenase: folB (LU699_07320).
8) 6-(Hydroxymethyl)-7,8-dihydropterin => 6-Hydroxymethyl-7,8-dihydropterin diphosphate. ATP + 6-(Hydroxymethyl)-7,8-dihydropterin <=> AMP + 6-Hydroxymethyl-7,8-dihydropterin diphosphate (R03503, EC 2.7.6.3). Catalysed by 2-amino-4-hydroxy-6-hydroxymethyldihydropteridine diphosphokinase: folK (LU699_07310), folK (LU699_14305).
9) From the product of step 7: 6-(Hydroxymethyl)-7,8-dihydropterin => Dihydropteroate. 6-(Hydroxymethyl)-7,8-dihydropterin + 4-Aminobenzoate <=> Dihydropteroate + H2O (R03066, EC 2.5.1.15). Catalysed by dihydropteroate synthase: folP (LU699_01310).
10) From the product of step 8: 6-Hydroxymethyl-7,8-dihydropterin diphosphate => Dihydropteroate. 6-Hydroxymethyl-7,8-dihydropterin diphosphate + 4-Aminobenzoate <=> Diphosphate + Dihydropteroate (R03067, EC 2.5.1.15). Catalysed by dihydropteroate synthase: folP.
11) Dihydropteroate => Dihydrofolate. ATP + Dihydropteroate + L-Glutamate <=> ADP + Orthophosphate + Dihydrofolate (R02237, EC 6.3.2.12, 6.3.2.17). Catalysed by dihydrofolate synthase / folylpolyglutamate synthase: folC (LU699_03455).
12) Dihydrofolate <=> Tetrahydrofolate. Tetrahydrofolate + NAD+ <=> Dihydrofolate + NADH + H+ (R00936, EC 1.5.1.3). Catalysed by dihydrofolate reductase: LU699_04190. Alternatively: Tetrahydrofolate + NADP+ <=> Dihydrofolate + NADPH + H+ (R00939, EC 1.5.1.3). Catalysed by dihydrofolate reductase: LU699_04190.

## Reaction sequence 5
1) UMP <=> UDP. ATP + UMP <=> ADP + UDP (R00158, EC 2.7.4.22). Catalysed by uridylate kinase: pyrH (LU699_01980).
2) UDP <=> UTP. ATP + UDP <=> ADP + UTP (R00156, EC 2.7.4.6). Catalysed by nucleoside-diphosphate kinase: ndk (LU699_17345).
3) UTP => CTP. ATP + UTP + Ammonia <=> ADP + Orthophosphate + CTP (R00571, EC 6.3.4.2). Catalysed by CTP synthase: LU699_14160. Alternatively: ATP + UTP + L-Glutamine + H2O <=> ADP + Orthophosphate + CTP + L-Glutamate (R00573, EC 6.3.4.2). Catalysed by CTP synthase: LU699_14160.
4) CTP <=> CDP. ATP + CDP <=> ADP + CTP (R00570, EC 2.7.4.6). Catalysed by nucleoside-diphosphate kinase: ndk.

## Reaction sequence 6
1) L-Valine <=> 3-Methyl-2-oxobutanoic acid. L-Valine + 2-Oxoglutarate <=> 3-Methyl-2-oxobutanoic acid + L-Glutamate (R01214, EC 2.6.1.42). Catalysed by branched-chain amino acid aminotransferase: LU699_10605, LU699_17775.
2) 3-Methyl-2-oxobutanoic acid => 2-Dehydropantoate. 5,10-Methylenetetrahydrofolate + 3-Methyl-2-oxobutanoic acid + H2O <=> Tetrahydrofolate + 2-Dehydropantoate (R01226, EC 2.1.2.11). Catalysed by 3-methyl-2-oxobutanoate hydroxymethyltransferase: panB (LU699_14310).
3) 2-Dehydropantoate => (R)-Pantoate. (R)-Pantoate + NADP+ <=> 2-Dehydropantoate + NADPH + H+ (R02472, EC 1.1.1.169). Catalysed by 2-dehydropantoate 2-reductase: panE (LU699_08775).
4) New starting compound: L-Aspartate => beta-Alanine. L-Aspartate <=> beta-Alanine + CO2 (R00489, EC 4.1.1.11). Catalysed by aspartate 1-decarboxylase: LU699_14320.
5) (R)-Pantoate + beta-Alanine => Pantothenate. ATP + (R)-Pantoate + beta-Alanine <=> AMP + Diphosphate + Pantothenate (R02473, EC 6.3.2.1). Catalysed by pantoate--beta-alanine ligase: panC (LU699_14315).

## Reaction sequence 7
1) Pimeloyl-[acyl-carrier protein] => 8-Amino-7-oxononanoate. Pimeloyl-[acyl-carrier protein] + L-Alanine <=> 8-Amino-7-oxononanoate + Acyl-carrier protein + CO2 (R10124, EC 2.3.1.47). Catalysed by 8-amino-7-oxononanoate synthase: bioF (LU699_09620).
2) New starting compound: Pimeloyl-CoA => 8-Amino-7-oxononanoate. Pimeloyl-CoA + L-Alanine <=> 8-Amino-7-oxononanoate + CoA + CO2 (R03210, EC 2.3.1.47). Catalysed by 8-amino-7-oxononanoate synthase: bioF.
3) 8-Amino-7-oxononanoate => 7,8-Diaminononanoate. S-Adenosyl-L-methionine + 8-Amino-7-oxononanoate <=> S-Adenosyl-4-methylthio-2-oxobutanoate + 7,8-Diaminononanoate (R03231, EC 2.6.1.62). Catalysed by adenosylmethionine---8-amino-7-oxononanoate aminotransferase: bioA (LU699_04285).
4) 7,8-Diaminononanoate => Dethiobiotin. ATP + 7,8-Diaminononanoate + CO2 <=> ADP + Orthophosphate + Dethiobiotin (R03182, EC 6.3.3.3). Catalysed by dethiobiotin synthetase: bioD (LU699_00585).
5) Dethiobiotin => Biotin. Dethiobiotin + Sulfur donor + 2 S-Adenosyl-L-methionine + 2 e- + 2 H+ <=> Biotin + 2 L-Methionine + 2 5'-Deoxyadenosine (R01078, EC 2.8.1.6). Catalysed by biotin synthase: bioB (LU699_09610).

## Reaction sequence 8
1) GTP => (8S)-3',8-Cyclo-7,8-dihydroguanosine 5'-triphosphate. GTP + S-Adenosyl-L-methionine + Reduced acceptor <=> (8S)-3',8-Cyclo-7,8-dihydroguanosine 5'-triphosphate + 5'-Deoxyadenosine + L-Methionine + Acceptor (R09394, EC 4.1.99.22). Catalysed by GTP 3',8-cyclase: moaA (LU699_15385).
2) (8S)-3',8-Cyclo-7,8-dihydroguanosine 5'-triphosphate => Precursor Z. (8S)-3',8-Cyclo-7,8-dihydroguanosine 5'-triphosphate + H2O <=> Precursor Z + Diphosphate (R11372, EC 4.6.1.17). Catalysed by cyclic pyranopterin monophosphate synthase: moaC (LU699_15390).
3) Precursor Z => Molybdopterin. Precursor Z + 2 Thiocarboxy-[sulfur-carrier protein] <=> Molybdopterin + 2 Sulfur-carrier protein (R09395, EC 2.8.1.12). Catalysed by molybdopterin synthase catalytic subunit: LU699_15400.
4) Molybdopterin => Adenylated molybdopterin. ATP + Molybdopterin <=> Diphosphate + Adenylated molybdopterin (R09726, EC 2.7.7.75). Catalysed by molybdopterin adenylyltransferase: moaB (LU699_03910).
5) Adenylated molybdopterin => Molybdoenzyme molybdenum cofactor. Adenylated molybdopterin + Molybdate <=> Molybdoenzyme molybdenum cofactor + AMP + H2O (R09735, EC 2.10.1.1). Catalysed by molybdopterin molybdotransferase: LU699_17385.

## Reaction sequence 9
1) IMP => N6-(1,2-Dicarboxyethyl)-AMP. GTP + IMP + L-Aspartate <=> GDP + Orthophosphate + N6-(1,2-Dicarboxyethyl)-AMP (R01135, EC 6.3.4.4). Catalysed by adenylosuccinate synthase: LU699_01270.
2) N6-(1,2-Dicarboxyethyl)-AMP => AMP. N6-(1,2-Dicarboxyethyl)-AMP <=> Fumarate + AMP (R01083, EC 4.3.2.2). Catalysed by adenylosuccinate lyase: purB (LU699_00945).
3) AMP => ADP. ATP + AMP <=> 2 ADP (R00127, EC 2.7.4.3). Catalysed by adenylate kinase: LU699_10180.
4) ADP => ATP. ATP + NDP <=> ADP + Nucleoside triphosphate (R00331, EC 2.7.4.6). Catalysed by nucleoside-diphosphate kinase: ndk.

## Reaction sequence 10
1) Octanoyl-[acp] => [Lipoyl-carrier protein E2]-N6-octanoyl-L-lysine. Octanoyl-[acp] + Lipoyl-carrier protein E2 <=> [Lipoyl-carrier protein E2]-N6-octanoyl-L-lysine + Acyl-carrier protein (R12427, EC 2.3.1.181). Catalysed by lipoyl(octanoyl) transferase: lipB (LU699_05615).
2) [Lipoyl-carrier protein E2]-N6-octanoyl-L-lysine => Enzyme N6-(dihydrolipoyl)lysine. [Lipoyl-carrier protein E2]-N6-octanoyl-L-lysine + [Fe-S] cluster scaffold protein carrying a [4Fe-4S]2+ cluster + 2 S-Adenosyl-L-methionine + 2 Reduced [2Fe-2S] ferredoxin + 8 H+ <=> Enzyme N6-(dihydrolipoyl)lysine + [Fe-S] cluster scaffold protein + 2 Hydrogen sulfide + 4 Fe2+ + 2 L-Methionine + 2 5'-Deoxyadenosine + 2 Oxidized [2Fe-2S] ferredoxin (R12423, EC 2.8.1.8). Catalysed by lipoyl synthase: lipA (LU699_05610).
3) From the substrate of step 1: Octanoyl-[acp] => [Glycine cleavage system H]-N6-octanoyl-L-lysine. Octanoyl-[acp] + Glycine cleavage system H <=> [Glycine cleavage system H]-N6-octanoyl-L-lysine + Acyl-carrier protein (R12428, EC 2.3.1.181). Catalysed by lipoyl(octanoyl) transferase: lipB.
4) [Glycine cleavage system H]-N6-octanoyl-L-lysine => Dihydrolipoylprotein. [Glycine cleavage system H]-N6-octanoyl-L-lysine + [Fe-S] cluster scaffold protein carrying a [4Fe-4S]2+ cluster + 2 S-Adenosyl-L-methionine + 2 Reduced [2Fe-2S] ferredoxin + 8 H+ <=> Dihydrolipoylprotein + [Fe-S] cluster scaffold protein + 2 Hydrogen sulfide + 4 Fe2+ + 2 L-Methionine + 2 5'-Deoxyadenosine + 2 Oxidized [2Fe-2S] ferredoxin (R12424, EC 2.8.1.8). Catalysed by lipoyl synthase: lipA.

## Reaction sequence 11
1) L-Glutamate => gamma-L-Glutamyl-L-cysteine. ATP + L-Glutamate + L-Cysteine <=> ADP + Orthophosphate + gamma-L-Glutamyl-L-cysteine (R00894, EC 6.3.2.2). Catalysed by glutamate---cysteine ligase: LU699_07175.
2) gamma-L-Glutamyl-L-cysteine => Glutathione. ATP + gamma-L-Glutamyl-L-cysteine + Glycine <=> ADP + Orthophosphate + Glutathione (R00497, EC 6.3.2.3). Catalysed by glutathione synthase: LU699_00305, gshB (LU699_04330).

## Reaction sequence 12 (genes listed for only part of it)
1) Chorismate <=> 4-Hydroxybenzoate. 4-Hydroxybenzoate + Pyruvate <=> Chorismate (R01302, EC 4.1.3.40). Catalysed by chorismate lyase / 3-hydroxybenzoate synthase: LU699_06485.
2) 4-Hydroxybenzoate + all-trans-Polyprenyl diphosphate => 4-Hydroxy-3-polyprenylbenzoate. all-trans-Polyprenyl diphosphate + 4-Hydroxybenzoate <=> 4-Hydroxy-3-polyprenylbenzoate + Diphosphate (R05000, EC 2.5.1.39). Catalysed by 4-hydroxybenzoate polyprenyltransferase: ubiA (LU699_09595).
3) 4-Hydroxy-3-polyprenylbenzoate => 2-Polyprenylphenol. Reaction R04985. No gene is listed for this step.
4) 2-Polyprenylphenol => 2-Polyprenyl-6-hydroxyphenol. Reaction R08768. No gene is listed for this step.

The pathway described above: Biosynthesis of cofactors - Luteimonas fraxinea
KEGG pathway lfx01240
Class: Pathway map
